Gut microbiome atlas model msp_0596: Valine, leucine and isoleucine biosynthesis
Organism: Clostridiales bacterium UBA4696 (metagenomic species pangenome msp_0596)
5 reactions.
The model file names no subsystems; reactions are grouped by the subsystem or pathway that their identifiers have in BiGG, VMH, KEGG or MetaCyc, so a group may be only a fragment of its pathway.

reaction | equation | compartment | EC | gene rule | PMID
L-Valine:pyruvate aminotransferase | Pyruvate + L-Valine ⇌ L-Alanine + 3-Methyl-2-oxobutanoate | cytosol | 2.6.1.66 | - | -
3-Carboxy-3-hydroxy-4-methylpentanoate 3-methyl-2-oxobutanoate-lyase | H2O + Acetyl-CoA + 3-Methyl-2-oxobutanoate → CoA + H+ + 2-Isopropylmalate | cytosol | 2.3.3.13, 4.1.3.12 | - | -
(R)-2,3-Dihydroxy-3-methylpentanoate hydro-lyase | 2,3-Dihydroxy-3-methylvalerate → H2O + 3MOP | cytosol | 4.2.1.9 | - | -
rxn05109 | H2O + Pyruvate + Acetyl-CoA → CoA + H+ + D-Citramalate | cytosol | 2.3.3.-, 2.3.1.182 | - | -
2-aceto-2-hydroxybutanoate synthase | Pyruvate + H+ + 2-Oxobutyrate → CO2 + 2-Aceto-2-hydroxybutanoate | cytosol | 4.1.3.18 | - | -